A KEGG organism pathway
Organism: Chiloscyllium plagiosum (whitespotted bambooshark) (Eukaryotes > Animals > other Vertebrates > Cartilaginous fishes) (part 10 of 13)
Projected from a reference pathway through KEGG orthologs, so not all of it need apply to this organism.

Further reactions:
- Estrone <=> 16alpha-Hydroxyestrone. Estrone + H+ + Oxygen + NADPH <=> 16alpha-Hydroxyestrone + NADP+ + H2O (R02356, EC 1.14.14.1). Catalysed by cytochrome P450 family 3 subfamily A: 122541976, 122560449, 122560798, 122560799.
- Thymine <=> Thymidine. Thymidine + Orthophosphate <=> Thymine + 2-Deoxy-D-ribose 1-phosphate (R01570, EC 2.4.2.4). Catalysed by thymidine phosphorylase: tymp (122561777).
- Thymidine <=> dTMP. ATP + Thymidine <=> ADP + dTMP (R01567, EC 2.7.1.21). Catalysed by thymidine kinase: tk2 (122558214), tk1 (122562222).
- dTMP <=> dTDP. dTDP + H2O <=> dTMP + Orthophosphate (R02092, EC 3.6.1.5). Catalysed by apyrase: entpd3, entpd1, 122564689.
- dTDP <=> dTTP. dTTP + H2O <=> dTDP + Orthophosphate (R02095, EC 3.6.1.5). Catalysed by apyrase: entpd3, entpd1, 122564689.
- dTTP <=> dTMP. dTTP + H2O <=> dTMP + Diphosphate (R11323, EC 3.6.1.9, 3.6.1.-). Catalysed by ectonucleotide pyrophosphatase/phosphodiesterase family member 1/3: 122539873, 122544234; putative bifunctional nucleoside triphosphate pyrophosphatase / methyltransferase: asmtl.
- Thymidine <=> dTMP. dTMP + H2O <=> Thymidine + Orthophosphate (R01569, EC 3.1.3.5, 3.1.3.89). Catalysed by 5'-nucleotidase: 122540569, 122543083, 122548590, 122554964, 122557851, nt5m, nt5c2a, 122563770; 5'-deoxynucleotidase: hddc2; 5'-nucleotidase: nt5e.
- Thomsen-Friedenreich antigen <=> Sialyl T antigen. CMP-N-acetylneuraminate + Thomsen-Friedenreich antigen <=> CMP + Sialyl T antigen (R05913, EC 2.4.3.4). Catalysed by beta-galactoside alpha-2,3-sialyltransferase (sialyltransferase 4A): 122548910; beta-galactoside alpha-2,3-sialyltransferase (sialyltransferase 4B): st3gal2 (122558640), 122560333.
- Sialyl T antigen <=> (Gal)1 (GalNAc)1 (Neu5Ac)2 (Ser/Thr)1. CMP-N-acetylneuraminate + Sialyl T antigen <=> CMP + G00027 (R05914, EC 2.4.3.3, 2.4.3.7). Catalysed by N-acetylgalactosaminide alpha-2,6-sialyltransferase (sialyltransferase 7C): st6galnac3 (122554130); alpha-N-acetylgalactosaminide alpha-2,6-sialyltransferase (sialyltransferase 7B): st6galnac (122562237).
- (GalNAc)1 (GlcNAc)1 (Ser/Thr)1 <=> (Gal)1 (GalNAc)1 (GlcNAc)1 (Ser/Thr)1. UDP-D-galactose + G00031 <=> UDP + G00032 (R07628, EC 2.4.1.-). Catalysed by beta-1,4-galactosyltransferase 5: 122560075.
- Biotin <=> Biotinyl-5'-AMP. ATP + Biotin <=> Diphosphate + Biotinyl-5'-AMP (R01074, EC 6.3.4.10, 6.3.4.11, 6.3.4.15, 6.3.4.9). Catalysed by biotin---protein ligase: hlcs (122555338).
- Biotinyl-5'-AMP <=> Holo-[carboxylase]. Biotinyl-5'-AMP + Apo-[carboxylase] <=> AMP + Holo-[carboxylase] (R05145, EC 6.3.4.10, 6.3.4.11, 6.3.4.15, 6.3.4.9). Catalysed by biotin---protein ligase: hlcs.
- HCO3- <=> CO2. HCO3- + H+ <=> CO2 + H2O (R10092, EC 4.2.1.1). Catalysed by carbonic anhydrase: ca6 (122540422), ca12 (122542445), ca9 (122548496), 122549021, ca8 (122549461), ca5a (122558349), ca7 (122558711); carbonic anhydrase 4: ca4a (122564070).
- Starch <=> alpha-D-Glucose. Starch + H2O <=> D-Glucose + Starch (R01790, EC 3.2.1.3). Catalysed by maltase-glucoamylase: si.
- Maltose <=> D-Glucose. Maltose + H2O <=> 2 D-Glucose (R00028, EC 3.2.1.20). Catalysed by maltase-glucoamylase: si; lysosomal alpha-glucosidase: gaa2, gaa, 122562181; neutral alpha-glucosidase C: 122553854.
- S-Adenosyl-L-homocysteine <=> S-Adenosyl-L-methionine. S-Adenosyl-L-methionine + Glycine <=> S-Adenosyl-L-homocysteine + Sarcosine (R00367, EC 2.1.1.20). Catalysed by glycine N-methyltransferase: gnmt (122548511).
- 6-Pyruvoyltetrahydropterin <=> 6-Lactoyl-5,6,7,8-tetrahydropterin. 6-Lactoyl-5,6,7,8-tetrahydropterin + NADP+ <=> 6-Pyruvoyltetrahydropterin + NADPH + H+ (R04285, EC 1.1.1.184, 1.1.1.21). Catalysed by aldehyde reductase: 122559454; carbonyl reductase 1: cbr1 (122555345).
- 6-Lactoyl-5,6,7,8-tetrahydropterin <=> Tetrahydrobiopterin. Tetrahydrobiopterin + NADP+ <=> 6-Lactoyl-5,6,7,8-tetrahydropterin + NADPH + H+ (R01813, EC 1.1.1.153). Catalysed by sepiapterin reductase: 122554146.
- Tetrahydrobiopterin <=> Dihydrobiopterin. Dihydrobiopterin + NADH + H+ <=> Tetrahydrobiopterin + NAD+ (R01793, EC 1.5.1.34). Catalysed by dihydropteridine reductase: 122551834.
- 7,8-Dihydrobiopterin <=> Sepiapterin. 7,8-Dihydrobiopterin + NADP+ <=> Sepiapterin + NADPH + H+ (R02975, EC 1.1.1.153, 1.1.1.184). Catalysed by sepiapterin reductase: 122554146; carbonyl reductase 1: cbr1.
- Tetrahydrobiopterin <=> Dihydrobiopterin. Dihydrobiopterin + NADPH + H+ <=> Tetrahydrobiopterin + NADP+ (R01794, EC 1.5.1.34). Catalysed by dihydropteridine reductase: 122551834.
- Tetrahydrobiopterin <=> 4a-Hydroxytetrahydrobiopterin. L-Phenylalanine + Tetrahydrobiopterin + Oxygen <=> L-Tyrosine + 4a-Hydroxytetrahydrobiopterin (R07211, EC 1.14.16.1). Catalysed by phenylalanine-4-hydroxylase: pah.
- 4a-Hydroxytetrahydrobiopterin <=> Dihydrobiopterin. 4a-Hydroxytetrahydrobiopterin <=> Dihydrobiopterin + H2O (R04734, EC 4.2.1.96). Catalysed by 4a-hydroxytetrahydrobiopterin dehydratase: pcbd1 (122541930), 122556597.
- Tetrahydrobiopterin <=> 4a-Hydroxytetrahydrobiopterin. L-Tyrosine + Tetrahydrobiopterin + Oxygen <=> 3,4-Dihydroxy-L-phenylalanine + 4a-Hydroxytetrahydrobiopterin (R07212, EC 1.14.16.2). Catalysed by tyrosine 3-monooxygenase: th, th2.
- Tetrahydrobiopterin <=> 4a-Hydroxytetrahydrobiopterin. L-Tryptophan + Tetrahydrobiopterin + Oxygen <=> 5-Hydroxy-L-tryptophan + 4a-Hydroxytetrahydrobiopterin (R07213, EC 1.14.16.4). Catalysed by tryptophan 5-monooxygenase: tph1a, 122559755.
- Tetrahydrobiopterin <=> 6-(1'-Hydroxy-2'-oxopropyl)-tetrahydropterin. Tetrahydrobiopterin + NADP+ <=> 6-(1'-Hydroxy-2'-oxopropyl)-tetrahydropterin + NADPH + H+ (R11764, EC 1.1.1.21). Catalysed by aldehyde reductase: 122559454.
- 6-(1'-Hydroxy-2'-oxopropyl)-tetrahydropterin <=> 6-Pyruvoyltetrahydropterin. 6-(1'-Hydroxy-2'-oxopropyl)-tetrahydropterin + NADP+ <=> 6-Pyruvoyltetrahydropterin + NADPH + H+ (R11763, EC 1.1.1.153, 1.1.1.213). Catalysed by sepiapterin reductase: 122554146; aldo-keto reductase family 1 member C3: 122559456.
- Tetrahydrobiopterin <=> 7,8-Dihydrobiopterin. Tetrahydrobiopterin + NADP+ <=> 7,8-Dihydrobiopterin + NADPH + H+ (R11765, EC 1.5.1.3). Catalysed by dihydrofolate reductase: dhfr, 122559801.
- N-Acetylneuraminate <=> N-Acetyl-D-mannosamine. N-Acetylneuraminate <=> N-Acetyl-D-mannosamine + Pyruvate (R01811, EC 4.1.3.3). Catalysed by N-acetylneuraminate lyase: npl (122554464).
- Tyramine <=> 4-Hydroxyphenylacetaldehyde. Tyramine + H2O + Oxygen <=> 4-Hydroxyphenylacetaldehyde + Ammonia + Hydrogen peroxide (R02382, EC 1.4.3.21, 1.4.3.4). Catalysed by monoamine oxidase: maoa, 122557182; primary-amine oxidase: 122539867.
- Very-long-chain acyl-CoA <=> Very-long-chain trans-2,3-dehydroacyl-CoA. Very-long-chain acyl-CoA + NADP+ <=> Very-long-chain trans-2,3-dehydroacyl-CoA + NADPH + H+ (R10828, EC 1.3.1.93). Catalysed by very-long-chain enoyl-CoA reductase: tecrb (122552169), 122554191.
- 1,3-Diaminopropane <=> 3-Aminopropanal. 1,3-Diaminopropane + Oxygen + H2O <=> 3-Aminopropanal + Ammonia + Hydrogen peroxide (R03139, EC 1.4.3.21). Catalysed by primary-amine oxidase: 122539867.
- Sphinganine 1-phosphate <=> Ethanolamine phosphate. Sphinganine 1-phosphate <=> Ethanolamine phosphate + Hexadecanal (R02464, EC 4.1.2.27). Catalysed by sphinganine-1-phosphate aldolase: sgpl1.
- Ethanolamine phosphate <=> Acetaldehyde. Ethanolamine phosphate + H2O <=> Acetaldehyde + Ammonia + Orthophosphate (R00748, EC 4.2.3.2). Catalysed by ethanolamine-phosphate phospho-lyase: 122552249.
- Sphinganine <=> Dihydroceramide. Dihydroceramide + H2O <=> Fatty acid + Sphinganine (R06518, EC 3.5.1.23). Catalysed by dihydroceramidase: acer3 (122550939); acid ceramidase: asah1b; neutral ceramidase: asah2.
- Sphinganine <=> Sphinganine 1-phosphate. Sphinganine 1-phosphate + H2O <=> Sphinganine + Orthophosphate (R06520, EC 3.1.3.4). Catalysed by phospholipid phosphatase: plpp1a, 122552203, plpp3, 122565378; sphingosine-1-phosphate phosphatase 1: sgpp1b (122553448); sphingosine-1-phosphate phosphotase 2: 122540352, sgpp2 (122555849).
- Phytosphingosine <=> Phytoceramide. Phytoceramide + H2O <=> Fatty acid + Phytosphingosine (R06528, EC 3.5.1.23). Catalysed by acid ceramidase: asah1b; neutral ceramidase: asah2.
- N-Acylsphingosine <=> Ceramide 1-phosphate. ATP + N-Acylsphingosine <=> ADP + Ceramide 1-phosphate (R01495, EC 2.7.1.138). Catalysed by ceramide kinase: cerk (122561694).
- N-Acylsphingosine <=> Sphingosine. Acyl-CoA + Sphingosine <=> CoA + N-Acylsphingosine (R01496, EC 2.3.1.291, 2.3.1.297, 2.3.1.298, 2.3.1.299). Catalysed by sphingoid base N-stearoyltransferase: cers1; sphingoid base N-palmitoyltransferase: 122539874, cers5, cers6; very-long-chain ceramide synthase: 122547678, 122565553; very-long-chain ceramide synthase / ultra-long-chain ceramide synthase: cers3a.
- Sphingosine <=> Psychosine. UDP-alpha-D-galactose + Sphingosine <=> UDP + Psychosine (R01928, EC 2.4.1.47). Catalysed by ceramide galactosyltransferase: 122541891, ugt8.
- Sphingosine <=> Sphingosine 1-phosphate. Sphingosine 1-phosphate + H2O <=> Sphingosine + Orthophosphate (R06521, EC 3.1.3.4). Catalysed by phospholipid phosphatase: plpp1a, 122552203, plpp3, 122565378; sphingosine-1-phosphate phosphatase 1: sgpp1b; sphingosine-1-phosphate phosphotase 2: 122540352, sgpp2.
- Sphingosine <=> Psychosine. Psychosine + H2O <=> D-Galactose + Sphingosine (R13179, EC 3.2.1.46). Catalysed by galactosylceramidase: galcb (122553421).
- N-Acylsphingosine <=> Glucosylceramide. Glucosylceramide + H2O <=> D-Glucose + N-Acylsphingosine (R01498, EC 3.2.1.45). Catalysed by glucosylceramidase: gba1 (122544739); non-lysosomal glucosylceramidase: gba2 (122548434).
- N-Acylsphingosine <=> Sphingomyelin. Sphingomyelin + H2O <=> N-Acylsphingosine + Choline phosphate (R02541, EC 3.1.4.12). Catalysed by sphingomyelin phosphodiesterase: smpd1 (122551090); sphingomyelin phosphodiesterase 2: 122562944; sphingomyelin phosphodiesterase 3: smpd5 (122550187), smpd3 (122558535); sphingomyelin phosphodiesterase 4: smpd4 (122562888); ectonucleotide pyrophosphatase/phosphodiesterase family member 7: zgc:153896 (122560381), 122561922.
- N-Acylsphingosine <=> Galactosylceramide. Galactosylceramide + H2O <=> D-Galactose + N-Acylsphingosine (R03617, EC 3.2.1.46). Catalysed by galactosylceramidase: galcb.
- Galactosylceramide <=> GM4. Galactosylceramide + N-Acetylneuraminate <=> GM4 + H2O (R04018, EC 3.2.1.18). Catalysed by sialidase-1: neu1 (122541470); sialidase-2/3/4: 122551182, neu4 (122556270), 122564484.
- Galactosylceramide <=> Sulfatide. Sulfatide + H2O <=> Galactosylceramide + Sulfate (R04856, EC 3.1.6.8). Catalysed by arylsulfatase A: arsa (122561783).
- N-Acylsphingosine <=> Ceramide 1-phosphate. Ceramide 1-phosphate + H2O <=> N-Acylsphingosine + Orthophosphate (R06522, EC 3.1.3.4). Catalysed by phospholipid phosphatase: plpp1a, 122552203, plpp3, 122565378; sphingosine-1-phosphate phosphatase 1: sgpp1b; sphingosine-1-phosphate phosphotase 2: 122540352, sgpp2.
- N-Acylsphingosine <=> Sphingomyelin. N-Acylsphingosine + Phosphatidylcholine <=> Sphingomyelin + 1,2-Diacyl-sn-glycerol (R08969, EC 2.7.8.27). Catalysed by sphingomyelin synthase / ceramide phosphoethanolamine synthase / phosphatidylethanolamine phospholipase C: sgms2a (122539260), sgms1b (122561048).
- S-(Hydroxymethyl)glutathione <=> S-Formylglutathione. S-(Hydroxymethyl)glutathione + NAD+ <=> S-Formylglutathione + NADH + H+ (R06983, EC 1.1.1.284). Catalysed by S-(hydroxymethyl)glutathione dehydrogenase / alcohol dehydrogenase: 122539510.
- S-Formylglutathione <=> Formate. S-Formylglutathione + H2O <=> Formate + Glutathione (R00527, EC 3.1.2.12). Catalysed by S-formylglutathione hydrolase: esd (122554935).
- (GlcNAc)2 (Man)5 (Asn)1 <=> (GlcNAc)3 (Man)5 (Asn)1. UDP-N-acetyl-D-glucosamine + G00012 <=> UDP + G00013 (R05983, EC 2.4.1.101). Catalysed by alpha-1,3-mannosyl-glycoprotein beta-1,2-N-acetylglucosaminyltransferase: mgat1b (122541348).
- (GalNAc)2 (GlcA)1 (S)2 <=> DWA-2. G12336 + H2O <=> DWA-2 + N-Acetylgalactosamine 4-sulfate (R07825, EC 3.2.1.35). Catalysed by hyaluronoglucosaminidase: 122558866, 122558868, 122559115, 122559116, 122559191, 122559245, 122559370, hyal6, 122562931.
- Molybdoenzyme molybdenum cofactor <=> Thio-molybdenum cofactor. Molybdoenzyme molybdenum cofactor + L-Cysteine + Reduced acceptor + H+ <=> Thio-molybdenum cofactor + L-Alanine + H2O + Acceptor (R11583, EC 2.8.1.9). Catalysed by molybdenum cofactor sulfurtransferase: mocos (122549890).
- Dopamine <=> 3,4-Dihydroxyphenylacetaldehyde. Dopamine + H2O + Oxygen <=> 3,4-Dihydroxyphenylacetaldehyde + Ammonia + Hydrogen peroxide (R04300, EC 1.4.3.21, 1.4.3.4). Catalysed by monoamine oxidase: maoa, 122557182; primary-amine oxidase: 122539867.
- Dopamine <=> 3-Methoxytyramine. S-Adenosyl-L-methionine + Dopamine <=> S-Adenosyl-L-homocysteine + 3-Methoxytyramine (R04301, EC 2.1.1.6). Catalysed by catechol O-methyltransferase: tomt (122551085), 122556882, 122562524.
- 3-Methoxytyramine <=> 3-Methoxy-4-hydroxyphenylacetaldehyde. 3-Methoxytyramine + H2O + Oxygen <=> 3-Methoxy-4-hydroxyphenylacetaldehyde + Hydrogen peroxide + Ammonia (R04890, EC 1.4.3.4). Catalysed by monoamine oxidase: maoa, 122557182.
- Homovanillate <=> 3,4-Dihydroxyphenylacetate. S-Adenosyl-L-methionine + 3,4-Dihydroxyphenylacetate <=> S-Adenosyl-L-homocysteine + Homovanillate (R03304, EC 2.1.1.6). Catalysed by catechol O-methyltransferase: tomt, 122556882, 122562524.
- gamma-L-Glutamyl-L-cysteine <=> 5-Oxoproline + L-Cysteine (R02743, EC 4.3.2.9). Catalysed by gamma-glutamylcyclotransferase: 122564400.
- 5-Oxoproline <=> L-Glutamate. ATP + 5-Oxoproline + 2 H2O <=> ADP + Orthophosphate + L-Glutamate (R00251, EC 3.5.2.9). Catalysed by 5-oxoprolinase (ATP-hydrolysing): oplah (122550206).
- Propanoate <=> Propanoyl-CoA. ATP + Propanoate + CoA <=> AMP + Diphosphate + Propanoyl-CoA (R00925, EC 6.2.1.1, 6.2.1.17). Catalysed by acetyl-CoA synthetase: acss2l, acss1, 122553388, acss2; propionyl-CoA synthetase: acss3 (122559731).
- D-Tagatose 6-phosphate <=> D-Tagatose 1,6-bisphosphate. D-Tagatose 6-phosphate + ATP <=> D-Tagatose 1,6-bisphosphate + ADP (R03236, EC 2.7.1.11). Catalysed by 6-phosphofructokinase 1: pfkpb, 122551432.
- D-Tagatose 6-phosphate <=> D-Tagatose 1,6-bisphosphate. CTP + D-Tagatose 6-phosphate <=> CDP + D-Tagatose 1,6-bisphosphate (R03237, EC 2.7.1.11). Catalysed by 6-phosphofructokinase 1: pfkpb, 122551432.
- D-Tagatose 6-phosphate <=> D-Tagatose 1,6-bisphosphate. UTP + D-Tagatose 6-phosphate <=> UDP + D-Tagatose 1,6-bisphosphate (R03238, EC 2.7.1.11). Catalysed by 6-phosphofructokinase 1: pfkpb, 122551432.
- D-Tagatose 6-phosphate <=> D-Tagatose 1,6-bisphosphate. ITP + D-Tagatose 6-phosphate <=> IDP + D-Tagatose 1,6-bisphosphate (R03239, EC 2.7.1.11). Catalysed by 6-phosphofructokinase 1: pfkpb, 122551432.
- D-myo-Inositol 1,4,5-trisphosphate <=> 1D-myo-Inositol 1,4-bisphosphate. D-myo-Inositol 1,4,5-trisphosphate + H2O <=> 1D-myo-Inositol 1,4-bisphosphate + Orthophosphate (R03394, EC 3.1.3.56). Catalysed by inositol polyphosphate 5-phosphatase INPP5A: 122547728, inpp5a; inositol polyphosphate 5-phosphatase INPP5J/K: inpp5jb, 122564202.
- 1D-myo-Inositol 1,4-bisphosphate <=> myo-Inositol 4-phosphate. 1D-myo-Inositol 1,4-bisphosphate + H2O <=> myo-Inositol 4-phosphate + Orthophosphate (R03393, EC 3.1.3.57). Catalysed by inositol polyphosphate 1-phosphatase: 122543262, 122551251.
- myo-Inositol 4-phosphate <=> myo-Inositol. myo-Inositol 4-phosphate + H2O <=> myo-Inositol + Orthophosphate (R01186, EC 3.1.3.25). Catalysed by myo-inositol-1(or 4)-monophosphatase: impa2, impa1.
- D-myo-Inositol 1,4,5-trisphosphate <=> 1D-myo-Inositol 1,3,4,5-tetrakisphosphate. 1D-myo-Inositol 1,3,4,5-tetrakisphosphate + H2O <=> D-myo-Inositol 1,4,5-trisphosphate + Orthophosphate (R03434, EC 3.1.3.62). Catalysed by multiple inositol-polyphosphate phosphatase / 2,3-bisphosphoglycerate 3-phosphatase: minpp1b.
- 1D-myo-Inositol 1,3,4,5-tetrakisphosphate <=> 1D-myo-Inositol 1,3,4-trisphosphate. ATP + 1D-myo-Inositol 1,3,4-trisphosphate <=> ADP + 1D-myo-Inositol 1,3,4,5-tetrakisphosphate (R03428, EC 2.7.1.159). Catalysed by inositol-1,3,4-trisphosphate 5/6-kinase / inositol-tetrakisphosphate 1-kinase: 122542774, itpk1a.
- D-myo-Inositol 1,4,5-trisphosphate <=> 1D-myo-Inositol 1,4,5,6-tetrakisphosphate. ATP + D-myo-Inositol 1,4,5-trisphosphate <=> ADP + 1D-myo-Inositol 1,4,5,6-tetrakisphosphate (R05800, EC 2.7.1.151). Catalysed by inositol-polyphosphate multikinase: ipmkb.
- 1D-myo-Inositol 1,4,5,6-tetrakisphosphate <=> 1D-myo-Inositol 1,3,4,5,6-pentakisphosphate. ATP + 1D-myo-Inositol 1,4,5,6-tetrakisphosphate <=> ADP + 1D-myo-Inositol 1,3,4,5,6-pentakisphosphate (R05801, EC 2.7.1.151). Catalysed by inositol-polyphosphate multikinase: ipmkb.
- Putrescine <=> 4-Aminobutyraldehyde. Putrescine + Oxygen + H2O <=> 4-Aminobutyraldehyde + Ammonia + Hydrogen peroxide (R01151, EC 1.4.3.22). Catalysed by diamine oxidase: aoc1.
- 4-Aminobutyraldehyde <=> 4-Aminobutanoate. 4-Aminobutyraldehyde + NADP+ + H2O <=> 4-Aminobutanoate + NADPH + H+ (R01986, EC 1.2.1.3). Catalysed by aldehyde dehydrogenase (NAD+): aldh16a1, 122562400, 122563925, 122563929; aldehyde dehydrogenase family 9 member A1: 122554585; aldehyde dehydrogenase family 7 member A1: aldh7a1.
- 4-Aminobutyraldehyde <=> 4-Aminobutanoate. 4-Aminobutyraldehyde + NAD+ + H2O <=> 4-Aminobutanoate + NADH + H+ (R02549, EC 1.2.1.3). Catalysed by aldehyde dehydrogenase (NAD+): aldh16a1, 122562400, 122563925, 122563929; aldehyde dehydrogenase family 9 member A1: 122554585; aldehyde dehydrogenase family 7 member A1: aldh7a1.
- N-Methylputrescine <=> 1-Methylpyrrolinium. N-Methylputrescine + Oxygen + H+ <=> 1-Methylpyrrolinium + Hydrogen peroxide + Ammonia (R04027, EC 1.4.3.21). Catalysed by primary-amine oxidase: 122539867.
- Putrescine <=> N-Acetylputrescine. Acetyl-CoA + Putrescine <=> CoA + N-Acetylputrescine (R01154, EC 2.3.1.57). Catalysed by diamine N-acetyltransferase: 122542376, 122554888.
- Spermidine <=> Spermine. S-Adenosylmethioninamine + Spermidine <=> 5'-Methylthioadenosine + Spermine (R02869, EC 2.5.1.22). Catalysed by spermine synthase: sms (122554894).
- 5-Hydroxy-L-tryptophan <=> 5-Hydroxy-N-formylkynurenine. 5-Hydroxy-L-tryptophan + Oxygen <=> 5-Hydroxy-N-formylkynurenine (R02702, EC 1.13.11.52). Catalysed by indoleamine 2,3-dioxygenase: ido1.
- 5-Hydroxy-N-formylkynurenine <=> 5-Hydroxykynurenine. 5-Hydroxy-N-formylkynurenine + H2O <=> 5-Hydroxykynurenine + Formate (R04911, EC 3.5.1.9). Catalysed by arylformamidase: afmid.
- L-Noradrenaline <=> 3,4-Dihydroxymandelaldehyde. L-Noradrenaline + H2O + Oxygen <=> 3,4-Dihydroxymandelaldehyde + Ammonia + Hydrogen peroxide (R02532, EC 1.4.3.4). Catalysed by monoamine oxidase: maoa, 122557182.
- 3,4-Dihydroxymandelaldehyde <=> L-Adrenaline. L-Adrenaline + H2O + Oxygen <=> 3,4-Dihydroxymandelaldehyde + Methylamine + Hydrogen peroxide (R02919, EC 1.4.3.4). Catalysed by monoamine oxidase: maoa, 122557182.
- L-Adrenaline <=> L-Metanephrine. S-Adenosyl-L-methionine + L-Adrenaline <=> S-Adenosyl-L-homocysteine + L-Metanephrine (R02920, EC 2.1.1.6). Catalysed by catechol O-methyltransferase: tomt, 122556882, 122562524.
- L-Metanephrine <=> 3-Methoxy-4-hydroxyphenylglycolaldehyde. L-Metanephrine + H2O + Oxygen <=> 3-Methoxy-4-hydroxyphenylglycolaldehyde + Hydrogen peroxide + Methylamine (R04894, EC 1.4.3.4). Catalysed by monoamine oxidase: maoa, 122557182.
- 3,4-Dihydroxymandelaldehyde <=> 3,4-Dihydroxyphenylethyleneglycol. 3,4-Dihydroxyphenylethyleneglycol + NAD+ <=> 3,4-Dihydroxymandelaldehyde + NADH + H+ (R04880, EC 1.1.1.1). Catalysed by S-(hydroxymethyl)glutathione dehydrogenase / alcohol dehydrogenase: 122539510.
- 3,4-Dihydroxyphenylethyleneglycol <=> 3-Methoxy-4-hydroxyphenylethyleneglycol. S-Adenosyl-L-methionine + 3,4-Dihydroxyphenylethyleneglycol <=> S-Adenosyl-L-homocysteine + 3-Methoxy-4-hydroxyphenylethyleneglycol (R04881, EC 2.1.1.6). Catalysed by catechol O-methyltransferase: tomt, 122556882, 122562524.
- 3,4-Dihydroxymandelate <=> 3-Methoxy-4-hydroxymandelate. S-Adenosyl-L-methionine + 3,4-Dihydroxymandelate <=> S-Adenosyl-L-homocysteine + 3-Methoxy-4-hydroxymandelate (R04887, EC 2.1.1.6). Catalysed by catechol O-methyltransferase: tomt, 122556882, 122562524.
- L-Noradrenaline <=> L-Normetanephrine. S-Adenosyl-L-methionine + L-Noradrenaline <=> S-Adenosyl-L-homocysteine + L-Normetanephrine (R02534, EC 2.1.1.6). Catalysed by catechol O-methyltransferase: tomt, 122556882, 122562524.
- L-Normetanephrine <=> 3-Methoxy-4-hydroxyphenylglycolaldehyde. L-Normetanephrine + H2O + Oxygen <=> 3-Methoxy-4-hydroxyphenylglycolaldehyde + Ammonia + Hydrogen peroxide (R04893, EC 1.4.3.4). Catalysed by monoamine oxidase: maoa, 122557182.
- L-Glutamate 5-semialdehyde <=> L-Glutamate. L-Glutamate 5-semialdehyde + NAD+ + H2O <=> L-Glutamate + NADH + H+ (R00245, EC 1.2.1.88). Catalysed by 1-pyrroline-5-carboxylate dehydrogenase: aldh4a1.
- 3'-Phosphoadenylyl sulfate <=> Adenylyl sulfate. 3'-Phosphoadenylyl sulfate + H2O <=> Adenylyl sulfate + Orthophosphate (R00508, EC 3.1.3.7). Catalysed by 3'(2'), 5'-bisphosphate nucleotidase: bpnt1 (122552808); Golgi-resident PAP phosphatase: bpnt2 (122560077).
- D-Galactose <=> Galactitol. D-Galactose + NADH + H+ <=> Galactitol + NAD+ (R01093, EC 1.1.1.21). Catalysed by aldehyde reductase: 122559454.
- D-Galactose <=> Galactitol. D-Galactose + NADPH + H+ <=> Galactitol + NADP+ (R01095, EC 1.1.1.21). Catalysed by aldehyde reductase: 122559454.
- UDP-alpha-D-galactose <=> Lactose. UDP-alpha-D-galactose + D-Glucose <=> UDP + Lactose (R00503, EC 2.4.1.22). Catalysed by beta-1,4-galactosyltransferase 1: 122558311; beta-1,4-galactosyltransferase 2: b4galt2, 122565438.
- Lactose <=> alpha-D-Glucose + D-Galactose. Lactose + H2O <=> alpha-D-Glucose + D-Galactose (R01678, EC 3.2.1.108, 3.2.1.23). Catalysed by lactase-phlorizin hydrolase: 122551934; beta-galactosidase: glb1.
- Raffinose <=> Sucrose. Raffinose + H2O <=> D-Galactose + Sucrose (R01103, EC 3.2.1.22). Catalysed by alpha-galactosidase: gla (122557532).
- Melibiose <=> D-Glucose. Melibiose + H2O <=> D-Galactose + D-Glucose (R01101, EC 3.2.1.22). Catalysed by alpha-galactosidase: gla.
- D-Gal alpha 1->6D-Gal alpha 1->6D-Glucose <=> D-Galactose. D-Gal alpha 1->6D-Gal alpha 1->6D-Glucose + H2O <=> D-Galactose + Melibiose (R05549, EC 3.2.1.22). Catalysed by alpha-galactosidase: gla.
- Raffinose <=> Stachyose. Stachyose + H2O <=> Raffinose + D-Galactose (R03634, EC 3.2.1.22). Catalysed by alpha-galactosidase: gla.
- 1-Alkyl-2-acylglycerol <=> 1-Alkyl-2-acylglycerophosphoethanolamine. CDP-ethanolamine + 1-Alkyl-2-acylglycerol <=> CMP + 1-Alkyl-2-acylglycerophosphoethanolamine (R06364, EC 2.7.8.1). Catalysed by ethanolaminephosphotransferase: selenoi; choline/ethanolamine phosphotransferase: 122563337.
- sn-Glycerol 3-phosphate <=> Glycerone phosphate. sn-Glycerol 3-phosphate + NAD+ <=> Glycerone phosphate + NADH + H+ (R00842, EC 1.1.1.8). Catalysed by glycerol-3-phosphate dehydrogenase (NAD+): 122543291, gpd1c (122549960), 122551672.
- sn-Glycerol 3-phosphate <=> Glycerol. ATP + Glycerol <=> ADP + sn-Glycerol 3-phosphate (R00847, EC 2.7.1.30). Catalysed by glycerol kinase: gk (122555077).
- sn-Glycerol 3-phosphate <=> Glycerone phosphate. sn-Glycerol 3-phosphate + FAD <=> Glycerone phosphate + FADH2 (R00848, EC 1.1.5.3). Catalysed by glycerol-3-phosphate dehydrogenase: gpd2 (122551609).
- Acylglycerone phosphate <=> O-Alkylglycerone phosphate. Acylglycerone phosphate + Long-chain alcohol <=> O-Alkylglycerone phosphate + Long-chain acid anion (R04311, EC 2.5.1.26). Catalysed by alkyldihydroxyacetonephosphate synthase: agps (122551519).
- 1-Alkyl-2-acetyl-sn-glycerol <=> 2-Acetyl-1-alkyl-sn-glycero-3-phosphocholine. CDP-choline + 1-Alkyl-2-acetyl-sn-glycerol <=> CMP + 2-Acetyl-1-alkyl-sn-glycero-3-phosphocholine (R04321, EC 2.7.8.2). Catalysed by diacylglycerol cholinephosphotransferase: 122559338; choline/ethanolamine phosphotransferase: 122563337.
- 2-Acetyl-1-alkyl-sn-glycero-3-phosphocholine <=> 1-Organyl-2-lyso-sn-glycero-3-phosphocholine. Acetyl-CoA + 1-Organyl-2-lyso-sn-glycero-3-phosphocholine <=> CoA + 2-Acetyl-1-alkyl-sn-glycero-3-phosphocholine (R03437, EC 2.3.1.67). Catalysed by lysophosphatidylcholine acyltransferase / lyso-PAF acetyltransferase: 122549735, lpcat2 (122558437).
- 1-Organyl-2-lyso-sn-glycero-3-phosphocholine <=> 1-Radyl-2-acyl-sn-glycero-3-phosphocholine. Acyl-CoA + 1-Organyl-2-lyso-sn-glycero-3-phosphocholine <=> CoA + 1-Radyl-2-acyl-sn-glycero-3-phosphocholine (R03438, EC 2.3.1.23). Catalysed by lysophosphatidylcholine acyltransferase / lyso-PAF acetyltransferase: 122549735, lpcat2.
- 1-Organyl-2-lyso-sn-glycero-3-phosphocholine <=> 1-Radyl-2-acyl-sn-glycero-3-phosphocholine. 1-Radyl-2-acyl-sn-glycero-3-phosphocholine + H2O <=> 1-Organyl-2-lyso-sn-glycero-3-phosphocholine + Carboxylate (R07387, EC 3.1.1.4). Catalysed by secretory phospholipase A2: 122541712, pla2g12b, 122542977, 122548778, 122558063, pla2g10, pla2g1b, 122562488, 122562836, proca1; phospholipase B1, membrane-associated: plb1, si:dkey-177p2.18; cytosolic phospholipase A2: 122553857, 122554454; calcium-independent phospholipase A2: pla2g6; HRAS-like suppressor 3: 122545609, 122548189.
- 2-Acetyl-1-alkyl-sn-glycero-3-phosphocholine <=> 1-Organyl-2-lyso-sn-glycero-3-phosphocholine. 2-Acetyl-1-alkyl-sn-glycero-3-phosphocholine + H2O <=> 1-Organyl-2-lyso-sn-glycero-3-phosphocholine + Acetate (R04452, EC 3.1.1.47). Catalysed by platelet-activating factor acetylhydrolase: pla2g7 (122540884), 122563603; platelet-activating factor acetylhydrolase IB subunit alpha: 122563957; platelet-activating factor acetylhydrolase IB subunit beta/gamma: pafah1b2 (122540635), 122541575.
- 1,2-Diacyl-sn-glycerol <=> Phosphatidate. ATP + 1,2-Diacyl-sn-glycerol <=> ADP + Phosphatidate (R02240, EC 2.7.1.107). Catalysed by diacylglycerol kinase (ATP): dgkq (122539562), dgkb (122549795), dgkg (122551298), dgkh (122551880), dgkd (122555774), si:dkey-172j4.3 (122557073), dgki (122559469), dgke (122562366).
- N-Acetyl-D-glucosamine 6-phosphate <=> D-Glucosamine 6-phosphate. N-Acetyl-D-glucosamine 6-phosphate + H2O <=> D-Glucosamine 6-phosphate + Acetate (R02059, EC 3.5.1.25). Catalysed by N-acetylglucosamine-6-phosphate deacetylase: amdhd2 (122560622).
- cis-4-Hydroxy-D-proline <=> 1-Pyrroline-4-hydroxy-2-carboxylate. cis-4-Hydroxy-D-proline + Oxygen <=> 1-Pyrroline-4-hydroxy-2-carboxylate + Hydrogen peroxide (R04221, EC 1.4.3.3). Catalysed by D-amino-acid oxidase: dao.2.
- 3-(Methylthio)propanoate <=> 1,2-Dihydroxy-5-(methylthio)pent-1-en-3-one. 1,2-Dihydroxy-5-(methylthio)pent-1-en-3-one + Oxygen <=> 3-(Methylthio)propanoate + Formate + CO (R07363, EC 1.13.11.53). Catalysed by 1,2-dihydroxy-3-keto-5-methylthiopentene dioxygenase: adi1.
- Phytic acid <=> 1-Diphosinositol pentakisphosphate. ATP + Phytic acid <=> ADP + 1-Diphosinositol pentakisphosphate (R05799, EC 2.7.4.24). Catalysed by inositol-hexakisphosphate/diphosphoinositol-pentakisphosphate 1-kinase: ppip5k1a (122542558), ppip5k2 (122559926).
- 1-Diphosinositol pentakisphosphate <=> 1D-myo-Inositol 1,5-bis(diphosphate) 2,3,4,6-tetrakisphosphate. ATP + 1-Diphosinositol pentakisphosphate <=> ADP + 1D-myo-Inositol 1,5-bis(diphosphate) 2,3,4,6-tetrakisphosphate (R10548, EC 2.7.4.21). Catalysed by inositol-hexakisphosphate 5-kinase: ip6k2b (122558827), ip6k1 (122559126).
- Phytic acid <=> 5-PP-InsP5. ATP + Phytic acid <=> ADP + 5-PP-InsP5 (R09087, EC 2.7.4.21). Catalysed by inositol-hexakisphosphate 5-kinase: ip6k2b, ip6k1.
- 5-PP-InsP5 <=> 1D-myo-Inositol 1,5-bis(diphosphate) 2,3,4,6-tetrakisphosphate. ATP + 5-PP-InsP5 <=> ADP + 1D-myo-Inositol 1,5-bis(diphosphate) 2,3,4,6-tetrakisphosphate (R08964, EC 2.7.4.24). Catalysed by inositol-hexakisphosphate/diphosphoinositol-pentakisphosphate 1-kinase: ppip5k1a, ppip5k2.
- Calcidiol <=> Secalciferol. Calcidiol + 2 Reduced adrenal ferredoxin + 2 H+ + Oxygen <=> Secalciferol + 2 Oxidized adrenal ferredoxin + H2O (R09516, EC 1.14.15.16). Catalysed by vitamin D3 24-hydroxylase: cyp24a1 (122560047).
- Calcitriol <=> Calcitetrol. Calcitriol + 2 Reduced adrenal ferredoxin + 2 H+ + Oxygen <=> Calcitetrol + 2 Oxidized adrenal ferredoxin + H2O (R09515, EC 1.14.15.16). Catalysed by vitamin D3 24-hydroxylase: cyp24a1.
- 1-Acylglycerol <=> 1-Acyl-sn-glycerol 3-phosphate. ATP + 1-Acylglycerol <=> ADP + 1-Acyl-sn-glycerol 3-phosphate (R02757, EC 2.7.1.94). Catalysed by acylglycerol kinase: agk (122559607).
- 1-Acylglycerol <=> 1,2-Diacyl-sn-glycerol. Acyl-CoA + 1-Acylglycerol <=> CoA + 1,2-Diacyl-sn-glycerol (R03755, EC 2.3.1.22). Catalysed by 2-acylglycerol O-acyltransferase 2: 122544329, mogat2 (122550951); 2-acylglycerol O-acyltransferase 1: 122555851.

Name of this pathway: Metabolic pathways - Chiloscyllium plagiosum (whitespotted bambooshark)
KEGG pathway cpla01100
